# Cardiolipin Biosynthesis CL(i-13:0/16:0/17:0/23:0) (SMP0235414)

Organism: Homo sapiens
Category: Metabolite Pathway / Metabolic

## Description
Cardiolipin (CL) is an important component of the inner mitochondrial membrane where it constitutes about 20% of the total lipid composition. It is essential for the optimal function of numerous enzymes that are involved in mitochondrial energy metabolism (Wikipedia). Cardiolipin biosynthesis occurs mainly in the mitochondria, but there also exists an alternative synthesis route for CDP-diacylglycerol that takes place in the endoplasmic reticulum. This second route may supplement this pathway. All membrane-localized enzymes are coloured dark green in the image. First, dihydroxyacetone phosphate (or glycerone phosphate) from glycolysis is used by the cytosolic enzyme glycerol-3-phosphate dehydrogenase [NAD(+)] to synthesize sn-glycerol 3-phosphate. Second, the mitochondrial outer membrane enzyme glycerol-3-phosphate acyltransferase esterifies an acyl-group to the sn-1 position of sn-glycerol 3-phosphate to form 1-acyl-sn-glycerol 3-phosphate (lysophosphatidic acid or LPA). Third, the enzyme 1-acyl-sn-glycerol-3-phosphate acyltransferase converts LPA into phosphatidic acid (PA or 1,2-diacyl-sn-glycerol 3-phosphate) by esterifying an acyl-group to the sn-2 position of the glycerol backbone. PA is then transferred to the inner mitochondrial membrane to continue cardiolipin synthesis. Fourth, magnesium-dependent phosphatidate cytidylyltransferase catalyzes the conversion of PA into CDP-diacylglycerol. Fifth, CDP-diacylglycerol--glycerol-3-phosphate 3-phosphatidyltransferase synthesizes phosphatidylglycerophosphate (PGP). Sixth, phosphatidylglycerophosphatase and protein-tyrosine phosphatase dephosphorylates PGP to form phosphatidylglycerol (PG). Last, cardiolipin synthase catalyzes the synthesis of cardiolipin by transferring a phosphatidyl group from a second CDP-diacylglycerol to PG. It requires a divalent metal cation cofactor.

## Reactions among these elements
1. Dihydroxyacetone phosphate + NADH => Glycerol 3-phosphate + NAD; catalyst: Glycerol-3-phosphate dehydrogenase [NAD(+)], cytoplasmic (GPD1)
2. Isotridecanoyl-CoA + Glycerol 3-phosphate => Coenzyme A + LysoPA(i-13:0/0:0); catalyst: Glycerol-3-phosphate acyltransferase (GPAM)

## Proteins
Glycerol-3-phosphate dehydrogenase [NAD(+)], cytoplasmic (GPD1, P21695); 1-Acyl-sn-glycerol-3-phosphate acyltransferase epsilon (AGPAT5, Q9NUQ2); Phosphatidate cytidylyltransferase 2 (CDS2, O95674); CDP-diacylglycerol--glycerol-3-phosphate 3-phosphatidyltransferase, mitochondrial (PGS1, Q32NB8); Phosphatidylglycerophosphatase and protein-tyrosine phosphatase 1 (PTPMT1, Q8WUK0); Cardiolipin synthase (CRLS1, Q9UJA2); Glycerol-3-phosphate acyltransferase

## Genes in the diagram
GPAM

## Metabolites
Coenzyme A; Cytidine monophosphate; Cytidine triphosphate; Dihydroxyacetone phosphate; Glycerol 3-phosphate; Hydrogen Ion; Isotridecanoyl-CoA; LysoPA(i-13:0/0:0); NAD; NADH; PG(16:0/16:0); Phosphate; Pyrophosphate; Water

## References
PMID 16678169, PMID 21173190, PMID 22409430, PMID 16460752, PMID 24549054, PMID 7772607, PMID 14702039, PMID 17974005